model_modified (SysBioChalmers/EnzymeConstrained_humanModels): Formation and hydrolysis of cholesterol esters
Organism: Homo sapiens
126 reactions and 2 genes.

1. HMR_3537
   cholesterol-ester pool => 0.0001 cholesterol-ester-10,13,16,19-docosa + 0.0001 cholesterol-ester-10,13,16-docosa + 0.0001 cholesterol-ester-10-hepta + 0.0001 cholesterol-ester-11,14,17-eico + 0.0001 cholesterol-ester-11,14-eicosa + 0.0001 cholesterol-ester-11-docose + 0.0001 cholesterol-ester-11-eico + 0.0001 cholesterol-ester-12,15,18,21-tetracosa + 0.0001 cholesterol-ester-13,16,19-doco + 0.0001 cholesterol-ester-13,16-docosa + 0.0001 cholesterol-ester-13-docose + 0.0001 cholesterol-ester-13-eicose + 0.0001 cholesterol-ester-13-octade + 0.0001 cholesterol-ester-15-tetra + 0.0041 cholesterol-ester-4,7,10,13,16,19-doco + 0.0001 cholesterol-ester-4,7,10,13,16-docosa + 0.0071 cholesterol-ester-5,8,11,14,17-eico + 0.0001 cholesterol-ester-5,8,11-eico + 0.0001 cholesterol-ester-5-tetra + 0.0001 cholesterol-ester-6,9,12,15,18,21-tetra + 0.0001 cholesterol-ester-6,9,12,15,18-tetraco + 0.0001 cholesterol-ester-6,9,12,15-octa + 0.0001 cholesterol-ester-6,9-octa + 0.0001 cholesterol-ester-7,10,13,16,19-docosa + 0.0001 cholesterol-ester-7,10,13,16-docosa + 0.0406 cholesterol-ester-7-hexa + 0.0001 cholesterol-ester-7-octade + 0.0001 cholesterol-ester-7-tetrade + 0.0001 cholesterol-ester-8,11,14,17-eico + 0.0001 cholesterol-ester-8,11-eico + 0.0001 cholesterol-ester-9,12,15,18,21-tetra + 0.0001 cholesterol-ester-9,12,15,18-tetraco + 0.0001 cholesterol-ester-9-eicose + 0.0001 cholesterol-ester-9-heptade + 0.0001 cholesterol-ester-9-octa + 0.0001 cholesterol-ester-9-tetrade + 0.0518 cholesterol-ester-arach + 0.0001 cholesterol-ester-cis-vac + 0.005 cholesterol-ester-dihomo-gamma + 0.0001 cholesterol-ester-docosa + 0.0001 cholesterol-ester-eico + 0.0001 cholesterol-ester-gamma-lin + 0.0001 cholesterol-ester-heneico + 0.0001 cholesterol-ester-hepta + 0.0001 cholesterol-ester-hexacosa + 0.0001 cholesterol-ester-hexecose + 0.0001 cholesterol-ester-laur + 0.5254 cholesterol-ester-lin + 0.0061 cholesterol-ester-linolen + 0.0081 cholesterol-ester-myrist + 0.0001 cholesterol-ester-nanode + 0.1958 cholesterol-ester-ol + 0.138 cholesterol-ester-palm + 0.0001 cholesterol-ester-palmn + 0.0001 cholesterol-ester-penta + 0.0132 cholesterol-ester-stea + 0.0001 cholesterol-ester-tetraco + 0.0001 cholesterol-ester-trico + 0.0001 cholesterol-ester-tridec  (lysosome)

2. HMR_3581, EC 3.1.1.13
   cholesterol-ester-4,7,10,13,16,19-doco + H2O => cholesterol + DHA + H+  (lysosome)
   Genes: LIPA

3. HMR_3577, EC 3.1.1.13
   cholesterol-ester-5,8,11,14,17-eico + H2O => cholesterol + EPA + H+  (lysosome)
   Genes: LIPA

4. HMR_3546, EC 3.1.1.13
   cholesterol-ester-7-hexa + H2O => 7-palmitoleic acid + cholesterol + H+  (lysosome)
   Genes: LIPA

5. HMR_3589, EC 3.1.1.13
   cholesterol-ester-arach + H2O => arachidonate + cholesterol + H+  (lysosome)
   Genes: LIPA
   Evidence: PMID 11230747, 8112342

6. HMR_3588, EC 3.1.1.13
   cholesterol-ester-dihomo-gamma + H2O => cholesterol + dihomo-gamma-linolenate + H+  (lysosome)
   Genes: LIPA

7. HMR_3586, EC 3.1.1.13
   cholesterol-ester-lin + H2O => cholesterol + H+ + linoleate  (lysosome)
   Genes: LIPA
   Evidence: PMID 11230747, 8112342

8. HMR_3574, EC 3.1.1.13
   cholesterol-ester-linolen + H2O => cholesterol + H+ + linolenate  (lysosome)
   Genes: LIPA

9. HMR_3540, EC 3.1.1.13
   cholesterol-ester-myrist + H2O => cholesterol + H+ + myristic acid  (lysosome)
   Genes: LIPA

10. HMR_3552, EC 3.1.1.13
   cholesterol-ester-ol + H2O => cholesterol + H+ + oleate  (lysosome)
   Genes: LIPA
   Evidence: PMID 11230747, 8112342

11. HMR_3545, EC 3.1.1.13
   cholesterol-ester-palm + H2O => cholesterol + H+ + palmitate  (lysosome)
   Genes: LIPA
   Evidence: PMID 11230747, 8112342

12. HMR_3551, EC 3.1.1.13
   cholesterol-ester-stea + H2O => cholesterol + H+ + stearate  (lysosome)
   Genes: LIPA
   Evidence: PMID 11230747, 8112342

13. Acyl Coenzyme A:Cholesterol O-Acyltransferase (HMR_3625), EC 2.3.1.26
   cholesterol + lauroyl-CoA => cholesterol-ester-laur + CoA  (endoplasmic reticulum)
   Genes: SOAT1

14. Steryl-Ester Acylhydrolase (HMR_3684), EC 3.1.1.13
   cholesterol-ester-laur + H2O => cholesterol + H+ + lauric acid  (endoplasmic reticulum)
   Genes: LIPA

15. Acyl Coenzyme A:Cholesterol O-Acyltransferase (HMR_3626), EC 2.3.1.26
   cholesterol + tridecanoyl-CoA => cholesterol-ester-tridec + CoA  (endoplasmic reticulum)
   Genes: SOAT1

16. Steryl-Ester Acylhydrolase (HMR_3685), EC 3.1.1.13
   cholesterol-ester-tridec + H2O => cholesterol + H+ + tridecylic acid  (endoplasmic reticulum)
   Genes: LIPA

17. Acyl Coenzyme A:Cholesterol O-Acyltransferase (HMR_3627), EC 2.3.1.26
   cholesterol + myristoyl-CoA => cholesterol-ester-myrist + CoA  (endoplasmic reticulum)
   Genes: SOAT1

18. Steryl-Ester Acylhydrolase (HMR_3686), EC 3.1.1.13
   cholesterol-ester-myrist + H2O => cholesterol + H+ + myristic acid  (endoplasmic reticulum)
   Genes: LIPA

19. Acyl Coenzyme A:Cholesterol O-Acyltransferase (HMR_3628), EC 2.3.1.26
   (9E)-tetradecenoyl-CoA + cholesterol => cholesterol-ester-9-tetrade + CoA  (endoplasmic reticulum)
   Genes: SOAT1

20. Steryl-Ester Acylhydrolase (HMR_3687), EC 3.1.1.13
   cholesterol-ester-9-tetrade + H2O => (9E)-tetradecenoic acid + cholesterol + H+  (endoplasmic reticulum)
   Genes: LIPA

21. Acyl Coenzyme A:Cholesterol O-Acyltransferase (HMR_3629), EC 2.3.1.26
   (7Z)-tetradecenoyl-CoA + cholesterol => cholesterol-ester-7-tetrade + CoA  (endoplasmic reticulum)
   Genes: SOAT1

22. Steryl-Ester Acylhydrolase (HMR_3688), EC 3.1.1.13
   cholesterol-ester-7-tetrade + H2O => (7Z)-tetradecenoic acid + cholesterol + H+  (endoplasmic reticulum)
   Genes: LIPA

23. Acyl Coenzyme A:Cholesterol O-Acyltransferase (HMR_3630), EC 2.3.1.26
   5-tetradecenoyl-CoA + cholesterol => cholesterol-ester-5-tetra + CoA  (endoplasmic reticulum)
   Genes: SOAT1

24. Steryl-Ester Acylhydrolase (HMR_3689), EC 3.1.1.13
   cholesterol-ester-5-tetra + H2O => cholesterol + H+ + physeteric acid  (endoplasmic reticulum)
   Genes: LIPA

25. Acyl Coenzyme A:Cholesterol O-Acyltransferase (HMR_3631), EC 2.3.1.26
   cholesterol + pentadecanoyl-CoA => cholesterol-ester-penta + CoA  (endoplasmic reticulum)
   Genes: SOAT1

26. Steryl-Ester Acylhydrolase (HMR_3690), EC 3.1.1.13
   cholesterol-ester-penta + H2O => cholesterol + H+ + pentadecylic acid  (endoplasmic reticulum)
   Genes: LIPA

27. HMR_3632, EC 2.3.1.26
   cholesterol + palmitoyl-CoA => cholesterol-ester-palm + CoA  (endoplasmic reticulum)
   Genes: SOAT1
   Evidence: PMID 2760547, 7822296, 9242919

28. HMR_3691, EC 3.1.1.13
   cholesterol-ester-palm + H2O => cholesterol + H+ + palmitate  (endoplasmic reticulum)
   Genes: LIPA
   Evidence: PMID 11230747, 8112342

29. Acyl Coenzyme A:Cholesterol O-Acyltransferase (HMR_3633), EC 2.3.1.26
   7-hexadecenoyl-CoA + cholesterol => cholesterol-ester-7-hexa + CoA  (endoplasmic reticulum)
   Genes: SOAT1

30. Steryl-Ester Acylhydrolase (HMR_3692), EC 3.1.1.13
   cholesterol-ester-7-hexa + H2O => 7-palmitoleic acid + cholesterol + H+  (endoplasmic reticulum)
   Genes: LIPA

31. HMR_3634, EC 2.3.1.26
   cholesterol + palmitoleoyl-CoA => cholesterol-ester-palmn + CoA  (endoplasmic reticulum)
   Genes: SOAT1
   Evidence: PMID 2760547, 7822296, 9242919

32. HMR_3693, EC 3.1.1.13
   cholesterol-ester-palmn + H2O => cholesterol + palmitolate  (endoplasmic reticulum)
   Genes: LIPA
   Evidence: PMID 11230747, 8112342

33. Acyl Coenzyme A:Cholesterol O-Acyltransferase (HMR_3635), EC 2.3.1.26
   cholesterol + heptadecanoyl-CoA => cholesterol-ester-hepta + CoA  (endoplasmic reticulum)
   Genes: SOAT1

34. Steryl-Ester Acylhydrolase (HMR_3694), EC 3.1.1.13
   cholesterol-ester-hepta + H2O => cholesterol + H+ + margaric acid  (endoplasmic reticulum)
   Genes: LIPA

35. Acyl Coenzyme A:Cholesterol O-Acyltransferase (HMR_3636), EC 2.3.1.26
   (10Z)-heptadecenoyl-CoA + cholesterol => cholesterol-ester-10-hepta + CoA  (endoplasmic reticulum)
   Genes: SOAT1

36. Steryl-Ester Acylhydrolase (HMR_3695), EC 3.1.1.13
   cholesterol-ester-10-hepta + H2O => (10Z)-heptadecenoic acid + cholesterol + H+  (endoplasmic reticulum)
   Genes: LIPA

37. Acyl Coenzyme A:Cholesterol O-Acyltransferase (HMR_3637), EC 2.3.1.26
   9-heptadecenoyl-CoA + cholesterol => cholesterol-ester-9-heptade + CoA  (endoplasmic reticulum)
   Genes: SOAT1

38. Steryl-Ester Acylhydrolase (HMR_3696), EC 3.1.1.13
   cholesterol-ester-9-heptade + H2O => 9-heptadecylenic acid + cholesterol + H+  (endoplasmic reticulum)
   Genes: LIPA

39. HMR_3638, EC 2.3.1.26
   cholesterol + stearoyl-CoA => cholesterol-ester-stea + CoA  (endoplasmic reticulum)
   Genes: SOAT1
   Evidence: PMID 2760547, 7822296, 9242919

40. HMR_3697, EC 3.1.1.13
   cholesterol-ester-stea + H2O => cholesterol + H+ + stearate  (endoplasmic reticulum)
   Genes: LIPA
   Evidence: PMID 11230747, 8112342

41. Acyl Coenzyme A:Cholesterol O-Acyltransferase (HMR_3639), EC 2.3.1.26
   (13Z)-octadecenoyl-CoA + cholesterol => cholesterol-ester-13-octade + CoA  (endoplasmic reticulum)
   Genes: SOAT1

42. Steryl-Ester Acylhydrolase (HMR_3698), EC 3.1.1.13
   cholesterol-ester-13-octade + H2O => (13Z)-octadecenoic acid + cholesterol + H+  (endoplasmic reticulum)
   Genes: LIPA

43. Acyl Coenzyme A:Cholesterol O-Acyltransferase (HMR_3640), EC 2.3.1.26
   cholesterol + cis-vaccenoyl-CoA => cholesterol-ester-cis-vac + CoA  (endoplasmic reticulum)
   Genes: SOAT1

44. Steryl-Ester Acylhydrolase (HMR_3699), EC 3.1.1.13
   cholesterol-ester-cis-vac + H2O => cholesterol + cis-vaccenic acid + H+  (endoplasmic reticulum)
   Genes: LIPA

45. HMR_3641, EC 2.3.1.26
   cholesterol + oleoyl-CoA => cholesterol-ester-ol + CoA  (endoplasmic reticulum)
   Genes: SOAT1
   Evidence: PMID 2760547, 7822296, 9242919

46. HMR_3700, EC 3.1.1.13
   cholesterol-ester-ol + H2O => cholesterol + H+ + oleate  (endoplasmic reticulum)
   Genes: LIPA
   Evidence: PMID 11230747, 8112342

47. Acyl Coenzyme A:Cholesterol O-Acyltransferase (HMR_3642), EC 2.3.1.26
   (9E)-octadecenoyl-CoA + cholesterol => cholesterol-ester-9-octa + CoA  (endoplasmic reticulum)
   Genes: SOAT1

48. Steryl-Ester Acylhydrolase (HMR_3701), EC 3.1.1.13
   cholesterol-ester-9-octa + H2O => cholesterol + elaidate + H+  (endoplasmic reticulum)
   Genes: LIPA

49. HMR_3643, EC 2.3.1.26
   (7Z)-octadecenoyl-CoA + cholesterol => cholesterol-ester-7-octade + CoA  (endoplasmic reticulum)
   Genes: SOAT1

50. Acyl Coenzyme A:Cholesterol O-Acyltransferase (HMR_3644), EC 2.3.1.26
   (6Z,9Z)-octadecadienoyl-CoA + cholesterol => cholesterol-ester-6,9-octa + CoA  (endoplasmic reticulum)
   Genes: SOAT1

51. Steryl-Ester Acylhydrolase (HMR_3703), EC 3.1.1.13
   cholesterol-ester-6,9-octa + H2O => (6Z,9Z)-octadecadienoic acid + cholesterol + H+  (endoplasmic reticulum)
   Genes: LIPA

52. Acyl Coenzyme A:Cholesterol O-Acyltransferase (HMR_3645), EC 2.3.1.26
   cholesterol + nonadecanoyl-CoA => cholesterol-ester-nanode + CoA  (endoplasmic reticulum)
   Genes: SOAT1

53. Steryl-Ester Acylhydrolase (HMR_3704), EC 3.1.1.13
   cholesterol-ester-nanode + H2O => cholesterol + H+ + nonadecylic acid  (endoplasmic reticulum)
   Genes: LIPA

54. Acyl Coenzyme A:Cholesterol O-Acyltransferase (HMR_3646), EC 2.3.1.26
   cholesterol + eicosanoyl-CoA => cholesterol-ester-eico + CoA  (endoplasmic reticulum)
   Genes: SOAT1

55. Steryl-Ester Acylhydrolase (HMR_3705), EC 3.1.1.13
   cholesterol-ester-eico + H2O => cholesterol + eicosanoate + H+  (endoplasmic reticulum)
   Genes: LIPA

56. Acyl Coenzyme A:Cholesterol O-Acyltransferase (HMR_3647), EC 2.3.1.26
   (13Z)-eicosenoyl-CoA + cholesterol => cholesterol-ester-13-eicose + CoA  (endoplasmic reticulum)
   Genes: SOAT1

57. Steryl-Ester Acylhydrolase (HMR_3706), EC 3.1.1.13
   cholesterol-ester-13-eicose + H2O => (13Z)-eicosenoic acid + cholesterol + H+  (endoplasmic reticulum)
   Genes: LIPA

58. Acyl Coenzyme A:Cholesterol O-Acyltransferase (HMR_3648), EC 2.3.1.26
   (11Z)-eicosenoyl-CoA + cholesterol => cholesterol-ester-11-eico + CoA  (endoplasmic reticulum)
   Genes: SOAT1

59. Steryl-Ester Acylhydrolase (HMR_3707), EC 3.1.1.13
   cholesterol-ester-11-eico + H2O => cholesterol + cis-gondoic acid  (endoplasmic reticulum)
   Genes: LIPA

60. Acyl Coenzyme A:Cholesterol O-Acyltransferase (HMR_3649), EC 2.3.1.26
   9-eicosenoyl-CoA + cholesterol => cholesterol-ester-9-eicose + CoA  (endoplasmic reticulum)
   Genes: SOAT1

61. Steryl-Ester Acylhydrolase (HMR_3708), EC 3.1.1.13
   cholesterol-ester-9-eicose + H2O => 9-eicosenoic acid + cholesterol + H+  (endoplasmic reticulum)
   Genes: LIPA

62. Acyl Coenzyme A:Cholesterol O-Acyltransferase (HMR_3650), EC 2.3.1.26
   (8Z,11Z)-eicosadienoyl-CoA + cholesterol => cholesterol-ester-8,11-eico + CoA  (endoplasmic reticulum)
   Genes: SOAT1

63. Steryl-Ester Acylhydrolase (HMR_3709), EC 3.1.1.13
   cholesterol-ester-8,11-eico + H2O => 8,11-eicosadienoic acid + cholesterol + H+  (endoplasmic reticulum)
   Genes: LIPA

64. Acyl Coenzyme A:Cholesterol O-Acyltransferase (HMR_3651), EC 2.3.1.26
   (5Z,8Z,11Z)-eicosatrienoyl-CoA + cholesterol => cholesterol-ester-5,8,11-eico + CoA  (endoplasmic reticulum)
   Genes: SOAT1

65. Steryl-Ester Acylhydrolase (HMR_3710), EC 3.1.1.13
   cholesterol-ester-5,8,11-eico + H2O => cholesterol + mead acid  (endoplasmic reticulum)
   Genes: LIPA

66. Acyl Coenzyme A:Cholesterol O-Acyltransferase (HMR_3652), EC 2.3.1.26
   cholesterol + heneicosanoyl-CoA => cholesterol-ester-heneico + CoA  (endoplasmic reticulum)
   Genes: SOAT1

67. Steryl-Ester Acylhydrolase (HMR_3711), EC 3.1.1.13
   cholesterol-ester-heneico + H2O => cholesterol + H+ + henicosanoic acid  (endoplasmic reticulum)
   Genes: LIPA

68. Acyl Coenzyme A:Cholesterol O-Acyltransferase (HMR_3653), EC 2.3.1.26
   cholesterol + docosanoyl-CoA => cholesterol-ester-docosa + CoA  (endoplasmic reticulum)
   Genes: SOAT1

69. Steryl-Ester Acylhydrolase (HMR_3712), EC 3.1.1.13
   cholesterol-ester-docosa + H2O => behenic acid + cholesterol + H+  (endoplasmic reticulum)
   Genes: LIPA

70. Acyl Coenzyme A:Cholesterol O-Acyltransferase (HMR_3654), EC 2.3.1.26
   (13Z)-docosenoyl-CoA + cholesterol => cholesterol-ester-13-docose + CoA  (endoplasmic reticulum)
   Genes: SOAT1

71. Steryl-Ester Acylhydrolase (HMR_3713), EC 3.1.1.13
   cholesterol-ester-13-docose + H2O => cholesterol + cis-erucic acid + H+  (endoplasmic reticulum)
   Genes: LIPA

72. Acyl Coenzyme A:Cholesterol O-Acyltransferase (HMR_3655), EC 2.3.1.26
   (11Z)-docosenoyl-CoA + cholesterol => cholesterol-ester-11-docose + CoA  (endoplasmic reticulum)
   Genes: SOAT1

73. Steryl-Ester Acylhydrolase (HMR_3714), EC 3.1.1.13
   cholesterol-ester-11-docose + H2O => cholesterol + cis-cetoleic acid + H+  (endoplasmic reticulum)
   Genes: LIPA

74. Acyl Coenzyme A:Cholesterol O-Acyltransferase (HMR_3656), EC 2.3.1.26
   cholesterol + tricosanoyl-CoA => cholesterol-ester-trico + CoA  (endoplasmic reticulum)
   Genes: SOAT1

75. Steryl-Ester Acylhydrolase (HMR_3715), EC 3.1.1.13
   cholesterol-ester-trico + H2O => cholesterol + H+ + tricosanoic acid  (endoplasmic reticulum)
   Genes: LIPA

76. Acyl Coenzyme A:Cholesterol O-Acyltransferase (HMR_3657), EC 2.3.1.26
   cholesterol + tetracosanoyl-CoA => cholesterol-ester-tetraco + CoA  (endoplasmic reticulum)
   Genes: SOAT1

77. Steryl-Ester Acylhydrolase (HMR_3716), EC 3.1.1.13
   cholesterol-ester-tetraco + H2O => cholesterol + H+ + lignocerate  (endoplasmic reticulum)
   Genes: LIPA

78. Acyl Coenzyme A:Cholesterol O-Acyltransferase (HMR_3658), EC 2.3.1.26
   (15Z)-tetracosenoyl-CoA + cholesterol => cholesterol-ester-15-tetra + CoA  (endoplasmic reticulum)
   Genes: SOAT1

79. Steryl-Ester Acylhydrolase (HMR_3717), EC 3.1.1.13
   cholesterol-ester-15-tetra + H2O => cholesterol + H+ + nervonic acid  (endoplasmic reticulum)
   Genes: LIPA

80. Acyl Coenzyme A:Cholesterol O-Acyltransferase (HMR_3659), EC 2.3.1.26
   cholesterol + hexacosanoyl-CoA => cholesterol-ester-hexacosa + CoA  (endoplasmic reticulum)
   Genes: SOAT1

81. Steryl-Ester Acylhydrolase (HMR_3718), EC 3.1.1.13
   cholesterol-ester-hexacosa + H2O => cerotic acid + cholesterol + H+  (endoplasmic reticulum)
   Genes: LIPA

82. Acyl Coenzyme A:Cholesterol O-Acyltransferase (HMR_3660), EC 2.3.1.26
   cholesterol + hexacosenoyl-CoA => cholesterol-ester-hexecose + CoA  (endoplasmic reticulum)
   Genes: SOAT1

83. Steryl-Ester Acylhydrolase (HMR_3719), EC 3.1.1.13
   cholesterol-ester-hexecose + H2O => cholesterol + H+ + ximenic acid  (endoplasmic reticulum)
   Genes: LIPA

84. HMR_3661, EC 2.3.1.26
   cholesterol + linolenoyl-CoA => cholesterol-ester-linolen + CoA  (endoplasmic reticulum)
   Genes: SOAT1
   Evidence: PMID 2760547, 7822296, 9242919

85. HMR_3720, EC 3.1.1.13
   cholesterol-ester-linolen + H2O => cholesterol + H+ + linolenate  (endoplasmic reticulum)
   Genes: LIPA
   Evidence: PMID 11230747, 8112342

86. Acyl Coenzyme A:Cholesterol O-Acyltransferase (HMR_3662), EC 2.3.1.26
   (6Z,9Z,12Z,15Z)-octadecatetraenoyl-CoA + cholesterol => cholesterol-ester-6,9,12,15-octa + CoA  (endoplasmic reticulum)
   Genes: SOAT1

87. Steryl-Ester Acylhydrolase (HMR_3721), EC 3.1.1.13
   cholesterol-ester-6,9,12,15-octa + H2O => cholesterol + H+ + stearidonic acid  (endoplasmic reticulum)
   Genes: LIPA

88. Acyl Coenzyme A:Cholesterol O-Acyltransferase (HMR_3663), EC 2.3.1.26
   (8Z,11Z,14Z,17Z)-eicosatetraenoyl-CoA + cholesterol => cholesterol-ester-8,11,14,17-eico + CoA  (endoplasmic reticulum)
   Genes: SOAT1

89. Steryl-Ester Acylhydrolase (HMR_3722), EC 3.1.1.13
   cholesterol-ester-8,11,14,17-eico + H2O => cholesterol + H+ + omega-3-arachidonic acid  (endoplasmic reticulum)
   Genes: LIPA

90. Acyl Coenzyme A:Cholesterol O-Acyltransferase (HMR_3664), EC 2.3.1.26
   (5Z,8Z,11Z,14Z,17Z)-eicosapentaenoyl-CoA + cholesterol => cholesterol-ester-5,8,11,14,17-eico + CoA  (endoplasmic reticulum)
   Genes: SOAT1

91. Steryl-Ester Acylhydrolase (HMR_3723), EC 3.1.1.13
   cholesterol-ester-5,8,11,14,17-eico + H2O => cholesterol + EPA + H+  (endoplasmic reticulum)
   Genes: LIPA

92. Acyl Coenzyme A:Cholesterol O-Acyltransferase (HMR_3665), EC 2.3.1.26
   (7Z,10Z,13Z,16Z,19Z)-docosapentaenoyl-CoA + cholesterol => cholesterol-ester-7,10,13,16,19-docosa + CoA  (endoplasmic reticulum)
   Genes: SOAT1

93. Steryl-Ester Acylhydrolase (HMR_3724), EC 3.1.1.13
   cholesterol-ester-7,10,13,16,19-docosa + H2O => cholesterol + DPA + H+  (endoplasmic reticulum)
   Genes: LIPA

94. Acyl Coenzyme A:Cholesterol O-Acyltransferase (HMR_3666), EC 2.3.1.26
   (9Z,12Z,15Z,18Z,21Z)-tetracosapentaenoyl-CoA + cholesterol => cholesterol-ester-9,12,15,18,21-tetra + CoA  (endoplasmic reticulum)
   Genes: SOAT1

95. Steryl-Ester Acylhydrolase (HMR_3725), EC 3.1.1.13
   cholesterol-ester-9,12,15,18,21-tetra + H2O => (9Z,12Z,15Z,18Z,21Z)-TPA + cholesterol + H+  (endoplasmic reticulum)
   Genes: LIPA

96. Acyl Coenzyme A:Cholesterol O-Acyltransferase (HMR_3667), EC 2.3.1.26
   (6Z,9Z,12Z,15Z,18Z,21Z)-tetracosahexaenoyl-CoA + cholesterol => cholesterol-ester-6,9,12,15,18,21-tetra + CoA  (endoplasmic reticulum)
   Genes: SOAT1

97. Steryl-Ester Acylhydrolase (HMR_3726), EC 3.1.1.13
   cholesterol-ester-6,9,12,15,18,21-tetra + H2O => (6Z,9Z,12Z,15Z,18Z,21Z)-THA + cholesterol + H+  (endoplasmic reticulum)
   Genes: LIPA

98. Acyl Coenzyme A:Cholesterol O-Acyltransferase (HMR_3668), EC 2.3.1.26
   (4Z,7Z,10Z,13Z,16Z,19Z)-docosahexaenoyl-CoA + cholesterol => cholesterol-ester-4,7,10,13,16,19-doco + CoA  (endoplasmic reticulum)
   Genes: SOAT1

99. Steryl-Ester Acylhydrolase (HMR_3727), EC 3.1.1.13
   cholesterol-ester-4,7,10,13,16,19-doco + H2O => cholesterol + DHA + H+  (endoplasmic reticulum)
   Genes: LIPA

100. Acyl Coenzyme A:Cholesterol O-Acyltransferase (HMR_3669), EC 2.3.1.26
   (11Z,14Z,17Z)-eicosatrienoyl-CoA + cholesterol => cholesterol-ester-11,14,17-eico + CoA  (endoplasmic reticulum)
   Genes: SOAT1

101. Steryl-Ester Acylhydrolase (HMR_3728), EC 3.1.1.13
   cholesterol-ester-11,14,17-eico + H2O => (11Z,14Z,17Z)-eicosatrienoic acid + cholesterol + H+  (endoplasmic reticulum)
   Genes: LIPA

102. Acyl Coenzyme A:Cholesterol O-Acyltransferase (HMR_3670), EC 2.3.1.26
   13,16,19-docosatrienoyl-CoA + cholesterol => cholesterol-ester-13,16,19-doco + CoA  (endoplasmic reticulum)
   Genes: SOAT1

103. Steryl-Ester Acylhydrolase (HMR_3729), EC 3.1.1.13
   cholesterol-ester-13,16,19-doco + H2O => 13,16,19-docosatrienoic acid + cholesterol + H+  (endoplasmic reticulum)
   Genes: LIPA

104. HMR_3671, EC 2.3.1.26
   10,13,16,19-docosatetraenoyl-CoA + cholesterol => cholesterol-ester-10,13,16,19-docosa + CoA  (endoplasmic reticulum)
   Genes: SOAT1

105. HMR_3672, EC 2.3.1.26
   12,15,18,21-tetracosatetraenoyl-CoA + cholesterol => cholesterol-ester-12,15,18,21-tetracosa + CoA  (endoplasmic reticulum)
   Genes: SOAT1

106. HMR_3673, EC 2.3.1.26
   cholesterol + linoleoyl-CoA => cholesterol-ester-lin + CoA  (endoplasmic reticulum)
   Genes: SOAT1
   Evidence: PMID 2760547, 7822296, 9242919

107. HMR_3732, EC 3.1.1.13
   cholesterol-ester-lin + H2O => cholesterol + H+ + linoleate  (endoplasmic reticulum)
   Genes: LIPA
   Evidence: PMID 11230747, 8112342

108. HMR_3674, EC 2.3.1.26
   cholesterol + gamma-linolenoyl-CoA => cholesterol-ester-gamma-lin + CoA  (endoplasmic reticulum)
   Genes: SOAT1
   Evidence: PMID 2760547, 7822296, 9242919

109. HMR_3733, EC 3.1.1.13
   cholesterol-ester-gamma-lin + H2O => cholesterol + gamma-linolenate + H+  (endoplasmic reticulum)
   Genes: LIPA
   Evidence: PMID 11230747, 8112342

110. Acyl Coenzyme A:Cholesterol O-Acyltransferase (HMR_3675), EC 2.3.1.26
   cholesterol + dihomo-gamma-linolenoyl-CoA => cholesterol-ester-dihomo-gamma + CoA  (endoplasmic reticulum)
   Genes: SOAT1

111. Steryl-Ester Acylhydrolase (HMR_3734), EC 3.1.1.13
   cholesterol-ester-dihomo-gamma + H2O => cholesterol + dihomo-gamma-linolenate + H+  (endoplasmic reticulum)
   Genes: LIPA

112. HMR_3676, EC 2.3.1.26
   arachidonyl-CoA + cholesterol => cholesterol-ester-arach + CoA  (endoplasmic reticulum)
   Genes: SOAT1
   Evidence: PMID 2760547, 7822296, 9242919

113. HMR_3735, EC 3.1.1.13
   cholesterol-ester-arach + H2O => arachidonate + cholesterol + H+  (endoplasmic reticulum)
   Genes: LIPA
   Evidence: PMID 11230747, 8112342

114. Acyl Coenzyme A:Cholesterol O-Acyltransferase (HMR_3677), EC 2.3.1.26
   (7Z,10Z,13Z,16Z)-docosatetraenoyl-CoA + cholesterol => cholesterol-ester-7,10,13,16-docosa + CoA  (endoplasmic reticulum)
   Genes: SOAT1

115. Steryl-Ester Acylhydrolase (HMR_3736), EC 3.1.1.13
   cholesterol-ester-7,10,13,16-docosa + H2O => adrenic acid + cholesterol + H+  (endoplasmic reticulum)
   Genes: LIPA

116. Acyl Coenzyme A:Cholesterol O-Acyltransferase (HMR_3678), EC 2.3.1.26
   (9Z,12Z,15Z,18Z)-tetracosatetraenoyl-CoA + cholesterol => cholesterol-ester-9,12,15,18-tetraco + CoA  (endoplasmic reticulum)
   Genes: SOAT1

117. Steryl-Ester Acylhydrolase (HMR_3737), EC 3.1.1.13
   cholesterol-ester-9,12,15,18-tetraco + H2O => (9Z,12Z,15Z,18Z)-TTA + cholesterol + H+  (endoplasmic reticulum)
   Genes: LIPA

118. Acyl Coenzyme A:Cholesterol O-Acyltransferase (HMR_3679), EC 2.3.1.26
   (6Z,9Z,12Z,15Z,18Z)-tetracosapentaenoyl-CoA + cholesterol => cholesterol-ester-6,9,12,15,18-tetraco + CoA  (endoplasmic reticulum)
   Genes: SOAT1

119. Steryl-Ester Acylhydrolase (HMR_3738), EC 3.1.1.13
   cholesterol-ester-6,9,12,15,18-tetraco + H2O => (6Z,9Z,12Z,15Z,18Z)-TPA + cholesterol + H+  (endoplasmic reticulum)
   Genes: LIPA

120. Acyl Coenzyme A:Cholesterol O-Acyltransferase (HMR_3680), EC 2.3.1.26
   (4Z,7Z,10Z,13Z,16Z)-docosapentaenoyl-CoA + cholesterol => cholesterol-ester-4,7,10,13,16-docosa + CoA  (endoplasmic reticulum)
   Genes: SOAT1

121. Steryl-Ester Acylhydrolase (HMR_3739), EC 3.1.1.13
   cholesterol-ester-4,7,10,13,16-docosa + H2O => (4Z,7Z,10Z,13Z,16Z)-DPA + cholesterol + H+  (endoplasmic reticulum)
   Genes: LIPA

122. Acyl Coenzyme A:Cholesterol O-Acyltransferase (HMR_3681), EC 2.3.1.26
   (11Z,14Z)-eicosadienoyl-CoA + cholesterol => cholesterol-ester-11,14-eicosa + CoA  (endoplasmic reticulum)
   Genes: SOAT1

123. Steryl-Ester Acylhydrolase (HMR_3740), EC 3.1.1.13
   cholesterol-ester-11,14-eicosa + H2O => (11Z,14Z)-eicosadienoic acid + cholesterol + H+  (endoplasmic reticulum)
   Genes: LIPA

124. Acyl Coenzyme A:Cholesterol O-Acyltransferase (HMR_3682), EC 2.3.1.26
   (13Z,16Z)-docosadienoyl-CoA + cholesterol => cholesterol-ester-13,16-docosa + CoA  (endoplasmic reticulum)
   Genes: SOAT1

125. Steryl-Ester Acylhydrolase (HMR_3741), EC 3.1.1.13
   cholesterol-ester-13,16-docosa + H2O => (13Z,16Z)-docosadienoic acid + cholesterol + H+  (endoplasmic reticulum)
   Genes: LIPA

126. HMR_3683, EC 2.3.1.26
   10,13,16-docosatrienoyl-CoA + cholesterol => cholesterol-ester-10,13,16-docosa + CoA  (endoplasmic reticulum)
   Genes: SOAT1